# Glycerolipid metabolism - Mesorhizobium sp. NBSH29
KEGG pathway mesn00561
Organism: Mesorhizobium sp. NBSH29
Genes are placed on KEGG's reference pathway by orthology. The organism may not use every step.
Only part of this genome's gene assignments is listed here.
Class: Metabolism > Lipid metabolism

Reactions:
Glycerol => sn-Glycerol 3-phosphate. ATP + Glycerol <=> ADP + sn-Glycerol 3-phosphate (R00847, EC 2.7.1.30). Catalysed by glycerol kinase: glpK (GA830_13855).
